One subsystem of Achromobacter xylosoxidans GCA_001276025.1 (cristalzucsd/Achromobacter_xylosoxidans), a genome-scale metabolic model of Achromobacter xylosoxidans: 22 reactions and 40 genes.
The model file names no subsystems; reactions are grouped by the subsystem or pathway that their identifiers have in BiGG, VMH, KEGG or MetaCyc, so a group may be only a fragment of its pathway.

- Phosphoenolpyruvate + D-Erythrose 4-phosphate + H2O -> Phosphate + 2-Dehydro-3-deoxy-D-arabino-heptonate 7-phosphate in the cytoplasm. 3-deoxy-D-arabino-heptulosonate 7-phosphate synthetase (EC 2.5.1.54), encoded by G_KOQ32570__46__1 or G_KOQ33370__46__1.
- 2-Dehydro-3-deoxy-D-arabino-heptonate 7-phosphate -> Phosphate + 3-Dehydroquinate in the cytoplasm. 3-dehydroquinate synthase (EC 4.2.3.4), encoded by G_KOQ34327__46__1.
- 3-Dehydroquinate -> 3-Dehydroshikimate + H2O in the cytoplasm. 3-dehydroquinate dehydratase, irreversible (EC 4.2.1.10), encoded by G_KOQ33105__46__1.
- H+ + 3-Dehydroshikimate + NADPH <-> Shikimate + NADP+ in the cytoplasm. Shikimate dehydrogenase (EC 1.1.1.25, 1.1.1.282), encoded by G_KOQ27551__46__1 or G_KOQ27551__46__1 or G_KOQ33282__46__1 or G_KOQ34193__46__1.
- Shikimate + ATP -> H+ + ADP + Shikimate 5-phosphate in the cytoplasm. Shikimate kinase (EC 2.7.1.71), encoded by G_KOQ34326__46__1.
- Phosphoenolpyruvate + Shikimate 5-phosphate <-> Phosphate + 5-O-(1-Carboxyvinyl)-3-phosphoshikimate in the cytoplasm. 3-phosphoshikimate 1-carboxyvinyltransferase (EC 2.5.1.19), encoded by G_KOQ31434__46__1.
- 5-O-(1-Carboxyvinyl)-3-phosphoshikimate -> Phosphate + Chorismate in the cytoplasm. Chorismate synthase (EC 4.2.3.5), encoded by G_KOQ21809__46__1.
- Chorismate + L-Glutamine -> H+ + L-Glutamate + Anthranilate + Pyruvate in the cytoplasm. Anthranilate synthase (EC 4.1.3.27), encoded by G_KOQ25704__46__1 and (G_KOQ25697__46__1 or G_KOQ25697__46__1 or G_KOQ25697__46__1).
- Anthranilate + 5-Phospho-alpha-D-ribose 1-diphosphate -> N-(5-Phospho-D-ribosyl)anthranilate + Diphosphate in the cytoplasm. Anthranilate phosphoribosyltransferase (EC 2.4.2.18), encoded by G_KOQ25698__46__1.
- N-(5-Phospho-D-ribosyl)anthranilate -> 1-(2-Carboxyphenylamino)-1-deoxy-D-ribulose 5-phosphate in the cytoplasm. Phosphoribosylanthranilate isomerase (irreversible) (EC 5.3.1.24), encoded by G_KOQ25316__46__1 or G_KOQ25316__46__1.
- H+ + 1-(2-Carboxyphenylamino)-1-deoxy-D-ribulose 5-phosphate -> C'-(3-Indolyl)-glycerol 3-phosphate + H2O + CO2 in the cytoplasm. Indole-3-glycerol-phosphate synthase (EC 4.1.1.48), encoded by G_KOQ25699__46__1.
- C'-(3-Indolyl)-glycerol 3-phosphate -> Glyceraldehyde 3-phosphate + Indole in the cytoplasm. Tryptophan synthase (indoleglycerol phosphate) (EC 4.1.2.8, 4.2.1.20), encoded by (G_KOQ19285__46__1 or G_KOQ32263__46__1) and (G_KOQ32245__46__1 or G_KOQ19286__46__1).
- L-Tryptophan + H2O <-> Ammonium + Indole + Pyruvate in the cytoplasm. Tryptophanase (L-tryptophan) (EC 4.1.99.1), encoded by G_KOQ28159__46__1.
- L-Serine + Indole -> L-Tryptophan + H2O in the cytoplasm. Tryptophan synthase (indole) (EC 4.2.1.122, 4.2.1.20), encoded by (G_KOQ32263__46__1 or G_KOQ19285__46__1) and (G_KOQ32245__46__1 or G_KOQ19286__46__1).
- L-Serine + C'-(3-Indolyl)-glycerol 3-phosphate -> Glyceraldehyde 3-phosphate + L-Tryptophan + H2O in the cytoplasm. Tryptophan synthase (indoleglycerol phosphate) (EC 4.2.1.20), encoded by (G_KOQ32263__46__1 or G_KOQ19285__46__1) and (G_KOQ32245__46__1 or G_KOQ19286__46__1).
- 2-Oxoglutarate + L-Phenylalanine <-> Phenylpyruvate + L-Glutamate in the cytoplasm. Phenylalanine transaminase (EC 2.6.1.57, 2.6.1.5, 2.6.1.9, 2.6.1.1), encoded by G_KOQ21364__46__1 or G_KOQ19269__46__1 or G_KOQ18197__46__1 or G_KOQ32049__46__1 or G_KOQ32497__46__1 or G_KOQ32497__46__1 or G_KOQ21101__46__1 or G_KOQ24460__46__1 or G_KOQ24006__46__1 or G_KOQ32189__46__1 or G_KOQ32762__46__1 or G_KOQ32762__46__1 or G_KOQ33862__46__1 or G_KOQ33831__46__1 or G_KOQ31432__46__1 or G_KOQ32428__46__1 or G_KOQ32599__46__1 or G_KOQ23283__46__1.
- 2-Oxoglutarate + L-Tyrosine <-> 3-(4-Hydroxyphenyl)pyruvate + L-Glutamate in the cytoplasm. Tyrosine transaminase (EC 2.6.1.57, 2.6.1.5, 2.6.1.9, 2.6.1.1), encoded by G_KOQ32428__46__1 or G_KOQ34960__46__1.
- H+ + Prephenate <-> Phenylpyruvate + H2O + CO2 in the cytoplasm. Prephenate dehydratase (EC 4.2.1.91, 4.2.1.51), encoded by G_KOQ26723__46__1.
- Chorismate -> Prephenate in the cytoplasm. Chorismate mutase (EC 5.4.99.5), encoded by G_KOQ31431__46__1.
- NAD+ + Prephenate -> 3-(4-Hydroxyphenyl)pyruvate + NADH + CO2 in the cytoplasm. Prephenate dehydrogenase (EC 1.3.1.12), encoded by G_KOQ31433__46__1.
- NAD+ + Quinate -> 2 H+ + 3-Dehydroquinate + NADH in the cytoplasm. Quinate dehydrogenase (EC 1.1.1.24, 1.1.1.282), encoded by G_KOQ34193__46__1.
- NADP+ + Quinate -> 2 H+ + 3-Dehydroquinate + NADPH in the cytoplasm. Quinate dehydrogenase (NADP), encoded by G_KOQ34193__46__1.

Subsystem: Tyrosine, Tryptophan, and Phenylalanine Metabolism